One subsystem of output (mishakula-group/BioEMMA_article), a genome-scale metabolic model of an organism or community that the file does not name: 5 reactions and 3 genes.

1. acetyl-CoA:L-serine O-acetyltransferase, EC 2.3.1.30
   Acetyl-CoA + L-Serine → CoA + O-Acetyl-L-serine  (cytosol)
   Genes: BJKHBEAE_02170

2. O3-Acetyl-L-serine acetate-lyase (adding hydrogen sulfide), EC 2.5.1.47
   O-Acetyl-L-serine + H2S2O3 ⇌ H+ + Acetate + S-sulfocysteine  (cytosol)
   Genes: BJKHBEAE_01286 or BJKHBEAE_01293

3. Glutathione:protein-disulfide oxidoreductase, EC 1.8.4.2
   2 GSH + Insulin ⇌ Oxidized glutathione + Insulin dithiol  (cytosol)

4. Glutathione:protein-disulfide oxidoreductase, EC 1.8.4.2
   Oxidized glutathione + Protein dithiol ⇌ 2 GSH + Protein disulfide  (cytosol)

5. glutaredoxin reductase, EC 1.8.4.2
   2 GSH + glutaredoxin (oxidized) ⇌ Oxidized glutathione + glutaredoxin (reduced)  (cytosol)

Genes: BJKHBEAE_02170, BJKHBEAE_01286, BJKHBEAE_01293

Subsystem: L-cysteine biosynthesis VII (from S-sulfo-L-cysteine)